adenosine deoxyribonucleotides de novo biosynthesis in an organism or community that the file does not name
Subsystem of Negativibacillus_faecipullorum_corn_gapFilled_adapted (ParkinsonLab/Chicken_microbiome), a genome-scale metabolic model of an organism or community that the file does not name. It holds 12 reactions and 1 gene.

- ATP + 2'-Deoxy-5-hydroxymethylcytidine-5'-diphosphate ⇌ ADP + 2'-Deoxy-5-hydroxymethylcytidine-5'-triphosphate in the cytosol. ATP:2'-deoxy-5-hydroxymethylcytidine-5'-diphosphate phosphotransferase (EC 2.7.4.6), encoded by k141_1648_5074_4448.
- ATP + UDP ⇌ ADP + UTP in the cytosol. ATP:UDP phosphotransferase (EC 2.7.4.6), encoded by k141_1648_5074_4448.
- ATP + GDP ⇌ ADP + GTP in the cytosol. ATP:GDP phosphotransferase (EC 2.7.4.6), encoded by k141_1648_5074_4448.
- ATP + NDP ⇌ ADP + NTP in the cytosol. ATP:nucleoside-diphosphate phosphotransferase (EC 2.7.4.6), encoded by k141_1648_5074_4448.
- ATP + CDP ⇌ ADP + CTP in the cytosol. ATP:CDP phosphotransferase (EC 2.7.4.6), encoded by k141_1648_5074_4448.
- ATP + IDP ⇌ ADP + ITP in the cytosol. ATP:IDP phosphotransferase (EC 2.7.4.6), encoded by k141_1648_5074_4448.
- ATP + dADP ⇌ ADP + dATP in the cytosol. ATP:dADP phosphotransferase (EC 2.7.4.6), encoded by k141_1648_5074_4448.
- ATP + dGDP ⇌ ADP + dGTP in the cytosol. ATP:dGDP phosphotransferase (EC 2.7.4.6), encoded by k141_1648_5074_4448.
- ATP + dTDP ⇌ ADP + TTP in the cytosol. ATP:dTDP phosphotransferase (EC 2.7.4.6), encoded by k141_1648_5074_4448.
- ATP + dCDP ⇌ ADP + dCTP in the cytosol. ATP:dCDP phosphotransferase (EC 2.7.4.6), encoded by k141_1648_5074_4448.
- ATP + dUDP ⇌ ADP + dUTP in the cytosol. ATP:dUDP phosphotransferase (EC 2.7.4.6), encoded by k141_1648_5074_4448.
- ATP + dIDP ⇌ ADP + dITP in the cytosol. ATP:dIDP phosphotransferase (EC 2.7.4.6), encoded by k141_1648_5074_4448.